De Novo Triacylglycerol Biosynthesis TG(18:1(9Z)/18:0/24:1(15Z)) (SMP0022185, PW023060)

Organism: Homo sapiens
Category: Metabolic

Summary
A triglyceride (TG, triacylglycerol, TAG, or triacylglyceride) is an ester derived from glycerol and three fatty acids. Triglycerides are the main constituents of body fat in humans and other animals, as well as vegetable fat. They are also present in the blood to enable the bidirectional transference of adipose fat and blood glucose from the liver, and are a major component of human skin oils. (Wikipedia) De novo biosynthesis of triglycerides is also known as the phosphatidic acid pathway, and it is mainly associated with the liver and adipose tissue. All membrane-localized enzymes are coloured dark green in the image. First, dihydroxyacetone phosphate (or glycerone phosphate) from glycolysis is used by the cytosolic enzyme glycerol-3-phosphate dehydrogenase [NAD(+)] to synthesize sn-glycerol 3-phosphate. Second, the mitochondrial outer membrane enzyme glycerol-3-phosphate acyltransferase esterifies an acyl-group to the sn-1 position of sn-glycerol 3-phosphate to form 1-acyl-sn-glycerol 3-phosphate (lysophosphatidic acid or LPA). The next three steps are localized to the endoplasmic reticulum membrane. The enzyme 1-acyl-sn-glycerol-3-phosphate acyltransferase converts LPA into phosphatidic acid (1,2-diacyl-sn-glycerol 3-phosphate) by esterifying an acyl-group to the sn-2 position of the glycerol backbone. Next, magnesium-dependent phosphatidate phosphatase catalyzes the conversion of phosphatidic acid into diacylglycerol. Last, the enzyme diacylglycerol O-acyltransferase synthesizes triacylglycerol from diacylglycerol and a fatty acyl-CoA.

Proteins
1-acyl-sn-glycerol-3-phosphate acyltransferase alpha (AGPAT1, Q99943); Diacylglycerol O-acyltransferase 1 (DGAT1, O75907); Glycerol-3-phosphate acyltransferase 1, mitochondrial (GPAM, Q9HCL2); Glycerol-3-phosphate dehydrogenase [NAD(+)], cytoplasmic (GPD1, P21695); Phosphatidate phosphatase LPIN1 (LPIN1, Q14693)

Metabolites
Coenzyme A; DG(18:1(9Z)/18:0/0:0); Dihydroxyacetone phosphate; Glycerol 3-phosphate; Hydrogen Ion; LPA(18:1(9Z)/0:0); NAD; NADH; Nervonoyl-CoA; Oleoyl-CoA; PA(18:1(9Z)/18:0); Phosphate; Stearoyl-CoA; TG(18:1(9Z)/18:0/24:1(15Z)); Water

Reactions
1. NADH + Dihydroxyacetone phosphate + Hydrogen Ion => NAD + Glycerol 3-phosphate; enzyme: Glycerol-3-phosphate dehydrogenase [NAD(+)], cytoplasmic (GPD1)
2. Oleoyl-CoA + Glycerol 3-phosphate => Coenzyme A + LPA(18:1(9Z)/0:0); enzyme: Glycerol-3-phosphate acyltransferase 1, mitochondrial (GPAM)
3. LPA(18:1(9Z)/0:0) + Stearoyl-CoA => Coenzyme A + PA(18:1(9Z)/18:0); enzyme: 1-acyl-sn-glycerol-3-phosphate acyltransferase alpha (AGPAT1)
4. Water + PA(18:1(9Z)/18:0) => DG(18:1(9Z)/18:0/0:0) + Phosphate; enzyme: Phosphatidate phosphatase LPIN1 (LPIN1)
5. DG(18:1(9Z)/18:0/0:0) + Nervonoyl-CoA => Coenzyme A + TG(18:1(9Z)/18:0/24:1(15Z)); enzyme: Diacylglycerol O-acyltransferase 1 (DGAT1)

Linked pathways
Glycolysis via Dihydroxyacetone phosphate

References
PMID 18238778, PMID 21873652, PMID 16214399, PMID 8944226, PMID 24549054, PMID 7772607, PMID 14702039, PMID 17974005